One subsystem of 242231.10 (emmamglass/PATHGENN), a genome-scale metabolic model of Neisseria gonorrhoeae FA 1090: 23 reactions and 36 genes.
The model file names no subsystems; reactions are grouped by the subsystem or pathway that their identifiers have in BiGG, VMH, KEGG or MetaCyc, so a group may be only a fragment of its pathway.
Identifiers like salx:SALLE_v1c03860 are KEGG genes, often of other species, which seem to stand in for this genome's matching genes.

1. Phosphoglucomutase, EC 5.4.2.2, 5.4.2.5
   Glucose-1-phosphate <=> D-glucose-6-phosphate  (cytosol)
   Genes: salx:SALLE_v1c03860 or ngo:NGO0375

2. Glucose-6-Phosphate Isomerase, EC 5.1.3.15, 5.3.1.9
   D-glucose-6-phosphate <=> beta-D-Glucose 6-phosphate  (cytosol)
   Genes: ngo:NGO1668 or ngo:NGO0719 or sacz:AOT14_00440

3. Glucokinase, EC 2.7.1.1, 2.7.1.2
   beta-D-Glucose + ATP <=> beta-D-Glucose 6-phosphate + ADP + H+  (cytosol)
   Genes: ngo:NGO0717 or pkt:AT984_10380

4. Glucose-6-Phosphate Isomerase, EC 5.3.1.9
   beta-D-Glucose 6-phosphate <=> D-fructose-6-phosphate  (cytosol)
   Genes: ngo:NGO1668 or ngo:NGO0719

5. Enzyme N6-(Dihydrolipoyl)Lysine:Nad+ Oxidoreductase; Dihydrolipoyl Dehydrogenase, EC 1.8.1.4
   Dihydrolipoamide-E + NAD <=> NADH + H+ + Enzyme N6-(lipoyl)lysine  (cytosol)
   Genes: nmq:NMBM04240196_1205 or ngo:NGO0562 or ngk:NGK_0874

6. ALCOHOL-DEHYDROG-RXN, EC 1.1.1.1, 1.1.1.71
   Ethanol + NAD <=> Acetaldehyde + NADH + H+  (cytosol)
   Genes: std:SPPN_10495 or ngk:NGK_1317 or ngo:NGO1442 or ngk:NGK_1316

7. D-fructose 1,6-diphosphatase, EC 3.1.3.11
   1,6-di-O-phosphonato-beta-D-fructofuranose + H2O <=> Phosphate + 6-O-phosphonato-beta-D-fructofuranose  (cytosol)
   Genes: ngo:NGO0862

8. RXN-6182, EC 5.3.1.9
   6-O-phosphonato-alpha-D-glucopyranose <=> 6-O-phosphonato-beta-D-fructofuranose  (cytosol)
   Genes: ngo:NGO1668 or ngo:NGO0719

9. ATP:alpha-D-glucose 6-phosphotransferase, EC 2.7.1.1, 2.7.1.2
   ALPHA-D-GLUCOSE + ATP <=> 6-O-phosphonato-alpha-D-glucopyranose + ADP + H+  (cytosol)
   Genes: ngo:NGO0717 or pkt:AT984_10380

10. Aldose 1-epimerase, EC 5.1.3.3
   D-Glucose <=> beta-D-Glucose  (cytosol)
   Genes: ngk:NGK_1868 or nme:NMB0389 or nmm:NMBM01240149_1698

11. Acetate--Coa Ligase (Adp-Forming), EC 6.2.1.13
   ATP + CoA + Acetate <=> ADP + Phosphate + Acetyl-CoA  (cytosol)
   Genes: hhg:XM38_017340

12. DIHYDLIPACETRANS-RXN, EC 2.3.1.12
   Acetyl-CoA + Dihydrolipoamide <=> CoA + S-Acetyldihydrolipoamide  (cytosol)
   Genes: ngo:NGO0564

13. 2-(alpha-Hydroxyethyl)thiamine diphosphate:lipoamide, EC 1.2.4.1
   Lipoamide + 2-Hydroxyethyl-ThPP <=> TPP + S-Acetyldihydrolipoamide  (cytosol)
   Genes: ngo:NGO0565

14. pyruvate dehydrogenase E1 component alpha subunit, EC 1.2.4.1, 2.2.1.6, 4.1.1.1
   Pyruvate + TPP + H+ => CO2 + 2-Hydroxyethyl-ThPP  (cytosol)
   Genes: rub:GBA63_11955 or ngo:NGO0565 or ngo:NGO1236 or nme:NMB1576

15. 2-Phospho-D-glycerate 2,3-phosphomutase, EC 5.4.2.1, 5.4.2.11, 5.4.2.12
   3-Phosphoglycerate <=> 2-Phospho-D-glycerate  (cytosol)
   Genes: ngo:NGO1258 or mhey:H2LOC_003155 or deu:DBW_1698

16. 14-3-2-protein, EC 4.2.1.11
   2-Phospho-D-glycerate <=> H2O + Phosphoenolpyruvate  (cytosol)
   Genes: ngo:NGO0617

17. ATP:pyruvate 2-O-phosphotransferase, EC 2.7.1.40
   ADP + Phosphoenolpyruvate + H+ <=> ATP + Pyruvate  (cytosol)
   Genes: ngo:NGO1881

18. Gtp:Oxaloacetate Carboxy-Lyase (Adding Gtp;Phosphoenolpyruvate-Forming), EC 4.1.1.32
   Oxaloacetate + GTP <=> CO2 + GDP + Phosphoenolpyruvate  (cytosol)
   Genes: tbz:BK011_03200

19. 3-PGK, EC 2.7.2.3
   ATP + 3-Phosphoglycerate <=> 1,3-Bisphospho-D-glycerate + ADP  (cytosol)
   Genes: dsd:GD606_04755 or ngo:NGO1919

20. 3-phosphoglyceraldehyde dehydrogenase, EC 1.2.1.12, 1.2.1.59
   NAD + Phosphate + Glyceraldehyde3-phosphate <=> NADH + H+ + 1,3-Bisphospho-D-glycerate  (cytosol)
   Genes: ngo:NGO1776 or ngo:NGO1931

21. Itp:Oxaloacetate Carboxy-Lyase (Adding Itp; Phosphoenolpyruvate-Forming), EC 4.1.1.32
   Oxaloacetate + ITP => CO2 + Phosphoenolpyruvate + IDP  (cytosol)
   Genes: tbz:BK011_03200

22. 1,6-Diphosphofructose aldolase, EC 4.1.2.13
   1,6-di-O-phosphonato-beta-D-fructofuranose <=> Glycerone-phosphate + Glyceraldehyde3-phosphate  (cytosol)
   Genes: ngk:NGK_0042

23. Triosephosphate Isomerase, EC 5.3.1.1
   Glyceraldehyde3-phosphate <=> Glycerone-phosphate  (cytosol)
   Genes: ngo:NGO0017

Genes: salx:SALLE_v1c03860, ngo:NGO0375, nmq:NMBM04240196_1205, ngo:NGO0562, ngk:NGK_0874, std:SPPN_10495, ngk:NGK_1317, ngo:NGO1442, ngk:NGK_1316, rub:GBA63_11955, ngo:NGO0565, ngo:NGO1236, nme:NMB1576, ngo:NGO0862, ngo:NGO0717, pkt:AT984_10380, ngk:NGK_1868, nme:NMB0389, nmm:NMBM01240149_1698, ngo:NGO1668, ngo:NGO0719, sacz:AOT14_00440, hhg:XM38_017340, ngo:NGO0017, ngo:NGO1258, mhey:H2LOC_003155, deu:DBW_1698, dsd:GD606_04755, ngo:NGO1919, ngo:NGO0564, ngo:NGO1881, tbz:BK011_03200, ngo:NGO1776, ngo:NGO1931, ngk:NGK_0042, ngo:NGO0617

Subsystem: Glycolysis / Gluconeogenesis